A KEGG organism pathway
Organism: Escherichia coli K-12 DH10B (Prokaryotes > Bacteria > Enterobacteria > Escherichia)
Genes are placed on KEGG's reference pathway by orthology. The organism may not use every step.

## Genes
- rpoB (ECDH10B_4175): RNA polymerase, beta subunit [K03043; EC 2.7.7.6]
- rpoC (ECDH10B_4176): RNA polymerase, beta prime subunit [K03046; EC 2.7.7.6]
- rpoA (ECDH10B_3470): RNA polymerase, alpha subunit [K03040; EC 2.7.7.6]
- rpoZ (ECDH10B_3831): RNA polymerase, omega subunit [K03060; EC 2.7.7.6]

This pathway is RNA polymerase - Escherichia coli K-12 DH10B.
KEGG pathway ecd03020
Class: Genetic Information Processing > Transcription
